Tryptophan metabolism in Enterococcus faecium Aus0085
Subsystem of 1305849.3 (emmamglass/Bacterial_Pathogens_GENRE_Database), a genome-scale metabolic model of Enterococcus faecium Aus0085. It holds 6 reactions and 6 genes.
The model file names no subsystems; reactions are grouped by the subsystem or pathway that their identifiers have in BiGG, VMH, KEGG or MetaCyc, so a group may be only a fragment of its pathway.
The model names genes by KEGG entries, such as vei:Veis_0353. These are probably homologs, not this organism's own genes.

- Indole-3-acetamide + H2O → Indoleacetate + NH3 in the cytosol. Indole Acetamide Hydrolase (EC 3.5.1.4), encoded by vei:Veis_0353 or efc:EFAU004_00894 or lagg:B0E33_10030.
- Serotonin + Acetyl-CoA → N-Acetylserotonin + CoA + H+ in the cytosol. Acetyl-CoA:aralkylamine N-acetyltransferase (EC 2.3.1.87), encoded by sff:FOB90_08355.
- N-Formylkynurenine + H2O ⇌ L-Kynurenine + Formate + H+ in the cytosol. Arylformamidase (EC 3.5.1.9), encoded by lrs:PX52LOC_03170.
- 5-Hydroxy-N-formylkynurenine + H2O ⇌ 5-Hydroxykynurenine + Formate + H+ in the cytosol. Aryl-formylamine amidohydrolase (EC 3.5.1.9), encoded by lrs:PX52LOC_03170.
- Formylanthranilate + H2O ⇌ Formate + H+ + Anthranilate in the cytosol. N-Formylanthranilate amidohydrolase (EC 3.5.1.9), encoded by lrs:PX52LOC_03170.
- 2 3-Hydroxyanthranilate + 4 O2 → 2 O2- + Cinnavalininate + 2 H2O2 + 2 H+ in the cytosol. Hydorogen-peroxide:hydrogen-peroxide oxidoreductase (EC 1.11.1.21, 1.11.1.6), encoded by rsa:RSal33209_0845.

Genes: vei:Veis_0353, efc:EFAU004_00894, lagg:B0E33_10030, sff:FOB90_08355, lrs:PX52LOC_03170, rsa:RSal33209_0845